One subsystem of AGORA2 Salmonella enterica subsp enterica serovar Newport str CVM N1543, a genome-scale metabolic model of Salmonella enterica subsp enterica serovar Newport str CVM N1543, version 2.01: 24 reactions and 19 genes.

1. oxidoreductase, EC 1.14.13.-
   2-Octaprenyl-3-methyl-6-methoxy-1,4-benzoquinone + Nicotinamide adenine dinucleotide phosphate - reduced + O2 => Water + Nicotinamide adenine dinucleotide phosphate + 2-Octaprenyl-3-methyl-5-hydroxy-6-methoxy-1,4-benzoquinone  (cytosol)
   Genes: 858307.3.2253_16.peg

2. 3-demethylubiquinone-9 3-o-methyltransferase, EC 2.1.1.64
   S-Adenosyl-L-methionine + 2-Octaprenyl-3-methyl-5-hydroxy-6-methoxy-1,4-benzoquinone <=> S-Adenosyl-L-homocysteine + Ubiquinone-8  (cytosol)
   Genes: 858307.3.306_11.peg or 858307.3.306_11.peg or 858307.3.4847_11.peg or 858307.3.4847_11.peg

3. S-adenosylmethione:2-demthylmenaquinone methyltransferase (menaquinone 8)
   2-Demethylmenaquinone 8 + S-Adenosyl-L-methionine <=> S-Adenosyl-L-homocysteine + proton + Menaquinone 8  (cytosol)
   Genes: 858307.3.2318.peg

4. S-adenosylmethione:2-demthylmenaquinole methyltransferase (menaquinone 8), EC 2.1.1.163
   2-Demethylmenaquinol 8 + S-Adenosyl-L-methionine => S-Adenosyl-L-homocysteine + proton + Menaquinol 8  (cytosol)

5. Chorismate pyruvate lyase, EC 4.1.3.40
   chorismate => 4-hydroxybenzoate + Pyruvate  (cytosol)
   Genes: 858307.3.36_1.peg

6. Hydroxybenzoate octaprenyltransferase, EC 2.5.1.39
   4-hydroxybenzoate + all-trans-Octaprenyl diphosphate => 3-Octaprenyl-4-hydroxybenzoate + Diphosphate  (cytosol)
   Genes: 858307.3.37_4.peg

7. Octaprenyl-hydroxybenzoate decarboxylase, EC 4.1.1.-
   3-Octaprenyl-4-hydroxybenzoate + proton => 2-Octaprenylphenol + Carbon dioxide  (cytosol)
   Genes: 858307.3.2326_6.peg

8. R04987, EC 1.14.13.-
   2-Octaprenylphenol + proton + Nicotinamide adenine dinucleotide phosphate - reduced + O2 => 2-Octaprenyl-6-hydroxyphenol + Water + Nicotinamide adenine dinucleotide phosphate  (cytosol)
   Genes: 858307.3.3548.peg

9. 2-octaprenyl-6-hydroxyphenol methylase, EC 2.1.1.222, 2.1.1.64
   2-Octaprenyl-6-hydroxyphenol + S-Adenosyl-L-methionine => 2-Octaprenyl-6-methoxyphenol + S-Adenosyl-L-homocysteine + proton  (cytosol)
   Genes: 858307.3.306_11.peg or 858307.3.306_11.peg or 858307.3.4847_11.peg or 858307.3.4847_11.peg

10. 2-octaprenyl-6-methoxyphenol hydroxylase, EC 1.14.13.-
   2-Octaprenyl-6-methoxyphenol + O2 => 2-Octaprenyl-6-methoxy-1,4-benzoquinone + Water  (cytosol)
   Genes: 858307.3.3546.peg

11. 2-octaprenyl-6-methoxyphenol hydroxylase (anaerobic), EC 1.14.13.-
   2-Octaprenyl-6-methoxyphenol + 2 ATP + 3 Water + Nicotinamide adenine dinucleotide => 2-Octaprenyl-6-methoxy-1,4-benzoquinol + 2 ADP + 3 proton + Nicotinamide adenine dinucleotide - reduced + 2 hydrogenphosphate  (cytosol)

12. 2-Octaprenyl-6-methoxy-benzoquinol methylase, EC 2.1.1.201
   2-Octaprenyl-6-methoxy-1,4-benzoquinol + S-Adenosyl-L-methionine => 2-Octaprenyl-3-methyl-6-methoxy- 1,4-benzoquinol + S-Adenosyl-L-homocysteine + proton  (cytosol)

13. 2-Octaprenyl-3-methyl-6-methoxy-1,4-benzoquinol hydroxylase (anaerobic), EC 1.14.13.-
   2-Octaprenyl-3-methyl-6-methoxy- 1,4-benzoquinol + 2 ATP + 3 Water + Nicotinamide adenine dinucleotide => 2-Octaprenyl-3-methyl-5-hydroxy-6-methoxy-1,4-benzoquinol + 2 ADP + 3 proton + Nicotinamide adenine dinucleotide - reduced + 2 hydrogenphosphate  (cytosol)

14. 3-Dimethylubiquinonol 3-methyltransferase, EC 2.1.1.64
   2-Octaprenyl-3-methyl-5-hydroxy-6-methoxy-1,4-benzoquinol + S-Adenosyl-L-methionine => S-Adenosyl-L-homocysteine + proton + Ubiquinol-8  (cytosol)

15. 2-Octaprenylphenol hydroxylase (anaerobic)
   2-Octaprenylphenol + 2 ATP + 3 Water + Nicotinamide adenine dinucleotide => 2-Octaprenyl-6-hydroxyphenol + 2 ADP + 3 proton + Nicotinamide adenine dinucleotide - reduced + 2 hydrogenphosphate  (cytosol)

16. isochorismate synthase, EC 5.4.99.6
   chorismate <=> Isochorismate  (cytosol)
   Genes: 858307.3.4813.peg

17. 2-succinyl-5-enolpyruvyl-6-hydroxy-3-cyclohexene-1-carboxylic-acid synthase, EC 2.2.1.9
   2-Oxoglutarate + proton + Isochorismate => 2-Succinyl-5-enolpyruvyl-6-hydroxy-3-cyclohexene-1-carboxylate + Carbon dioxide  (cytosol)
   Genes: 858307.3.4814.peg

18. 2-succinyl-6-hydroxy-2,4-cyclohexadiene-1-carboxylate synthase, EC 4.2.99.20
   2-Succinyl-5-enolpyruvyl-6-hydroxy-3-cyclohexene-1-carboxylate => 2-Succinyl-6-hydroxy-2,4-cyclohexadiene-1-carboxylate + Pyruvate  (cytosol)
   Genes: 858307.3.4815.peg

19. O-succinylbenzoate-CoA synthase, EC 4.2.1.-
   2-Succinyl-6-hydroxy-2,4-cyclohexadiene-1-carboxylate => Water + o-Succinylbenzoate  (cytosol)
   Genes: 858307.3.4817.peg

20. o-succinylbenzoate-CoA ligase, EC 6.2.1.26
   ATP + Coenzyme A + o-Succinylbenzoate => AMP + Diphosphate + O-Succinylbenzoyl-CoA  (cytosol)
   Genes: 858307.3.4818.peg

21. 1,4-dihydroxy-2-naphthoyl-CoA synthase
   proton + O-Succinylbenzoyl-CoA => 1,4-Dihydroxy-2-naphthoyl-CoA + Water  (cytosol)
   Genes: SEEN543_RS01035 or SEEN543_RS08765

22. 1,4-dihydroxy-2-naphthoyl-CoA hydrolase
   1,4-Dihydroxy-2-naphthoyl-CoA + Water => Coenzyme A + 1,4-Dihydroxy-2-naphthoate + proton  (cytosol)
   Genes: 858307.3.1608.peg

23. 1,4-dihydroxy-2-naphthoate octaprenyltransferase
   1,4-Dihydroxy-2-naphthoate + all-trans-Octaprenyl diphosphate => 2-Demethylmenaquinone 8 + Carbon dioxide + proton + Diphosphate  (cytosol)
   Genes: 858307.3.4538.peg

24. naphthoate synthase, EC 4.1.3.36
   O-Succinylbenzoyl-CoA => Coenzyme A + 1,4-Dihydroxy-2-naphthoate  (cytosol)
   Genes: 858307.3.4816.peg

Genes: 858307.3.2253_16.peg, 858307.3.3546.peg, 858307.3.2318.peg, 858307.3.36_1.peg, 858307.3.4538.peg, SEEN543_RS01035, SEEN543_RS08765, 858307.3.306_11.peg, 858307.3.4847_11.peg, 858307.3.37_4.peg, 858307.3.4813.peg, 858307.3.1608.peg, 858307.3.3548.peg, 858307.3.4816.peg, 858307.3.2326_6.peg, 858307.3.4814.peg, 858307.3.4815.peg, 858307.3.4818.peg, 858307.3.4817.peg

Subsystem: Ubiquinone and other terpenoid-quinone biosynthesis